One subsystem of TBepi3207 (celawson87/reverseEcology), a genome-scale metabolic model of an organism or community that the file does not name: 6 reactions and 2 genes.
The model file names no subsystems; reactions are grouped by the subsystem or pathway that their identifiers have in BiGG, VMH, KEGG or MetaCyc, so a group may be only a fragment of its pathway.

1. (S)-3-Hydroxytetradecanoyl-CoA hydro-lyase, EC 4.2.1.17, 4.2.1.74
   (S)-3-Hydroxytetradecanoyl-CoA <=> H2O + (2E)-Tetradecenoyl-CoA  (cytosol)
   Genes: TBepi3207_CDS_711 or TBepi3207_CDS_681

2. (S)-Hydroxydecanoyl-CoA hydro-lyase, EC 4.2.1.17, 4.2.1.74
   (S)-Hydroxydecanoyl-CoA <=> H2O + (2E)-Decenoyl-CoA  (cytosol)
   Genes: TBepi3207_CDS_711 or TBepi3207_CDS_681

3. (S)-3-Hydroxydodecanoyl-CoA hydro-lyase, EC 4.2.1.17, 4.2.1.74
   (S)-3-Hydroxydodecanoyl-CoA <=> H2O + (2E)-Dodecenoyl-CoA  (cytosol)
   Genes: TBepi3207_CDS_711 or TBepi3207_CDS_681

4. (S)-Hydroxyhexanoyl-CoA hydro-lyase, EC 4.2.1.-, 4.2.1.17, 4.2.1.74
   (S)-Hydroxyhexanoyl-CoA <=> H2O + (2E)-Hexenoyl-CoA  (cytosol)
   Genes: TBepi3207_CDS_711 or TBepi3207_CDS_681

5. (S)-3-Hydroxyhexadecanoyl-CoA hydro-lyase, EC 4.2.1.17, 4.2.1.74
   (S)-3-Hydroxyhexadecanoyl-CoA <=> H2O + (2E)-Hexadecenoyl-CoA  (cytosol)
   Genes: TBepi3207_CDS_711 or TBepi3207_CDS_681

6. (S)-Hydroxyoctanoyl-CoA hydro-lyase, EC 4.2.1.17, 4.2.1.74
   (S)-Hydroxyoctanoyl-CoA <=> H2O + (2E)-Octenoyl-CoA  (cytosol)
   Genes: TBepi3207_CDS_711 or TBepi3207_CDS_681

Genes: TBepi3207_CDS_711, TBepi3207_CDS_681

Subsystem: Fatty acid elongation